A KEGG organism pathway
Organism: Acetobacter pasteurianus IFO 3283-12 (Prokaryotes > Bacteria > Alphaproteobacteria > Acetobacter)
Projected from a reference pathway through KEGG orthologs, so not all of it need apply to this organism.
Only part of this genome's gene assignments is listed here.

Reaction sequence 1
1) Sulfate => Adenylyl sulfate. ATP + Sulfate <=> Diphosphate + Adenylyl sulfate (R00529, EC 2.7.7.4). Catalysed by bifunctional enzyme CysN/CysC: APA12_11630; sulfate adenylyltransferase subunit 2: APA12_11620.
2) Adenylyl sulfate => 3'-Phosphoadenylyl sulfate. ATP + Adenylyl sulfate <=> ADP + 3'-Phosphoadenylyl sulfate (R00509, EC 2.7.1.25). Catalysed by bifunctional enzyme CysN/CysC: APA12_11630.
3) 3'-Phosphoadenylyl sulfate => Sulfite. Thioredoxin + 3'-Phosphoadenylyl sulfate <=> Thioredoxin disulfide + Sulfite + Adenosine 3',5'-bisphosphate (R02021, EC 1.8.4.8). Catalysed by phosphoadenosine phosphosulfate reductase: APA12_11610.
4) Sulfite => Hydrogen sulfide. Hydrogen sulfide + 3 NADP+ + 3 H2O <=> Sulfite + 3 NADPH + 3 H+ (R00858, EC 1.8.1.2). Catalysed by sulfite reductase (NADPH) flavoprotein alpha-component: APA12_42070; sulfite reductase (NADPH) hemoprotein beta-component: APA12_11650.

Further reactions
- Hydrogen sulfide => L-Cysteine. O-Acetyl-L-serine + Hydrogen sulfide <=> L-Cysteine + Acetate (R00897, EC 2.5.1.47). Catalysed by cysteine synthase: APA12_07480, APA12_22700.

This pathway is Sulfur cycle - Acetobacter pasteurianus IFO 3283-12.
KEGG pathway apg01320
Class: Pathway map

Modules complete in this genome
- Cysteine biosynthesis, serine => cysteine (M00021)
- Assimilatory sulfate reduction, sulfate => H2S (M00176)
